One subsystem of pfal_T (Chenmengpin/computational-biology), a genome-scale metabolic model of Plasmodium falciparum 3D7: 20 reactions and 12 genes.

1. aspartate carbamoyltransferase, EC 2.1.3.2
   L-Aspartate + Carbamoylphosphate -> N-Carbamoyl-L-aspartate + H+ + Phosphate  (cytosol)
   Genes: ATCase

2. Deoxyadenosine deaminase, EC 3.5.4.4
   Deoxyadenosine + H+ + H2O -> Deoxyinosine + Ammonium  (cytosol)
   Genes: ADA

3. purine-nucleoside phosphorylase, EC 2.4.2.1, 2.4.2.4
   Deoxyinosine + Phosphate <-> 2-Deoxy-D-ribose1-phosphate + Hypoxanthine  (cytosol)
   Genes: PNP

4. purine-nucleoside phosphorylase (Deoxyguanosine), EC 2.4.2.1, 2.4.2.4
   Deoxyguanosine + Phosphate <-> 2-Deoxy-D-ribose1-phosphate + Guanine  (cytosol)
   Genes: PNP

5. purine-nucleoside phosphorylase, EC 2.4.2.1
   Deoxyadenosine + Phosphate <-> 2-Deoxy-D-ribose1-phosphate + Adenine  (cytosol)
   Genes: PNP

6. purine-nucleoside phosphorylase (Guanosine), EC 2.4.2.1, 2.4.2.15
   Guanosine + Phosphate <-> Guanine + alpha-D-Ribose1-phosphate  (cytosol)
   Genes: PNP

7. purine-nucleoside phosphorylase (Inosine), EC 2.4.2.1, 2.4.2.15
   Inosine + Phosphate <-> Hypoxanthine + alpha-D-Ribose1-phosphate  (cytosol)
   Genes: PNP

8. purine-nucleoside phosphorylase (5MTI), EC 2.4.2.1
   5-Methylthioinosine + Phosphate <-> 5-Methylthio-5-deoxy-D-ribose1-phosphate + Hypoxanthine  (cytosol)
   Genes: PNP

9. pyrimidine-nucleoside phosphorylase (uracil), EC 2.4.2.2, 2.4.2.3
   Phosphate + Uridine <-> alpha-D-Ribose1-phosphate + Uracil  (cytosol)
   Genes: PNP

10. methionine adenosyltransferase, EC 2.5.1.6
   ATP + H2O + L-Methionine -> S-Adenosyl-L-methionine + Phosphate + Diphosphate  (cytosol)
   Genes: SAMS

11. adenosylmethionine decarboxylase, EC 4.1.1.50
   S-Adenosyl-L-methionine + H+ -> S-Adenosylmethioninamine + CO2  (cytosol)
   Genes: AdoMetDC/ODC

12. spermidine synthase, EC 2.5.1.16
   S-Adenosylmethioninamine + Putrescine -> 5-Methylthioadenosine + H+ + Spermidine  (cytosol)
   Genes: SPDS

13. methylthioadenosine deaminase
   5-Methylthioadenosine + H+ + H2O -> 5-Methylthioinosine + Ammonium  (cytosol)
   Genes: ADA

14. spermine synthase, EC 2.5.1.16, 2.5.1.22
   S-Adenosylmethioninamine + Spermidine -> 5-Methylthioadenosine + H+ + Spermine  (cytosol)
   Genes: SPDS

15. DNA (cytosine-5-)-methyltransferase, EC 2.1.1.37
   S-Adenosyl-L-methionine + DNA <-> S-Adenosyl-L-homocysteine + DNA5-methylcytosine + H+  (cytosol)
   Genes: DNMT or PF3D7_1303100

16. adenosylhomocysteinase, EC 3.3.1.1
   S-Adenosyl-L-homocysteine + H2O -> Adenosine + L-Homocysteine  (cytosol)
   Genes: SAHH

17. Adenosine deaminase, EC 3.5.4.4
   Adenosine + H+ + H2O -> Inosine + Ammonium  (cytosol)
   Genes: ADA

18. S-adenosyl-L-methionine-dependent methyltransferase
   S-Adenosyl-L-methionine + L-Methionine -> S Methyl L methionine + S-Adenosyl-L-homocysteine  (cytosol)
   Genes: RCM1 or PF3D7_0522300

19. Ornithine Decarboxylase, EC 4.1.1.17
   H+ + Ornithine -> CO2 + Putrescine  (cytosol)
   Genes: AdoMetDC/ODC

20. Phosphoethanolamine methyltransferase (golgi)
   3 S-Adenosyl-L-methionine + Ethanolaminephosphate -> 3 S-Adenosyl-L-homocysteine + Cholinephosphate + 3 H+  (Golgi)
   Genes: PMT

Subsystem: Methionine and Polyamine metabolism